reduced_model_S19 (LewisLabUCSD/iCHO3K): EICOSANOID METABOLISM
Organism: an organism or community that the file does not name
40 reactions and 46 genes.

1. Arachidonate 5-lipoxygenase (ALOX52), EC 1.13.11.34
   5-hydroperoxy-6-trans-8,11,14-cis-eicosatetraenoate -> h2o + leukotriene a4 cytosol  (cytosol)
   Genes: Alox5

2. Leukotriene A-4 hydrolase (LTA4H), EC 3.3.2.6
   h2o + leukotriene a4 cytosol -> 5,12-dihydroxy-6,8,10,14-eicosatetraenoic acid  (cytosol)
   Genes: Lta4h

3. GapFill-R03866 (HMR_1126)
   proton + o2 + nicotinamide adenine dinucleotide phosphate - reduced + 5,12-dihydroxy-6,8,10,14-eicosatetraenoic acid <-> h2o + nicotinamide adenine dinucleotide phosphate + w-hydroxyl leukotriene b4  (cytosol)
   Genes: LOC100755384 or LOC100761725 or LOC100773031 or LOC100773326 or LOC100774306 or LOC100774594

4. Alcohol Dehydrogenase (HMR_1129)
   nicotinamide adenine dinucleotide + w-hydroxyl leukotriene b4 <-> proton + nicotinamide adenine dinucleotide - reduced + 20-oxo-leukotriene b4  (cytosol)
   Genes: Adhfe1 or LOC100767061 or Adh7 or Adh5 or LOC100767633

5. RE3012 (RE3012C)
   h2o + nicotinamide adenine dinucleotide + 20-oxo-leukotriene b4 <-> 2 proton + nicotinamide adenine dinucleotide - reduced + w-carboxy leukotriene b4  (cytosol)
   Genes: Aldh9a1 or LOC100757371

6. RE3597 (RE3597C)
   proton + nicotinamide adenine dinucleotide phosphate - reduced + w-carboxy leukotriene b4 <-> nicotinamide adenine dinucleotide phosphate + 20-cooh-10,11-dihydro-ltb4  (cytosol)

7. RE3437 (RE3437C)
   10,11-dihydro-20-trihydroxy-leukotriene b4 <-> proton + h2o + 20-cooh-10,11-dihydro-ltb4  (cytosol)

8. RE3010 (RE3010C)
   nicotinamide adenine dinucleotide + 5,12-dihydroxy-6,8,10,14-eicosatetraenoic acid <-> proton + nicotinamide adenine dinucleotide - reduced + 12-oxo-leukotriene b4  (cytosol)
   Genes: Chcr2 or LOC100752270 or Chcr1 or Cbr3

9. RE3430 (RE3430C)
   proton + nicotinamide adenine dinucleotide phosphate - reduced + 12-oxo-leukotriene b4 <-> nicotinamide adenine dinucleotide phosphate + 10,11-dihydro-12-oxo-ltb4  (cytosol)

10. RE3432 (RE3432C)
   proton + nicotinamide adenine dinucleotide phosphate - reduced + 10,11-dihydro-12-oxo-ltb4 <-> nicotinamide adenine dinucleotide phosphate + 10,11-dihydro-leukotriene b4  (cytosol)
   Genes: Chcr2 or LOC100752270 or Chcr1 or Cbr3

11. RE3431 (RE3431C)
   10,11-dihydro-leukotriene b4 <-> 10,11-dihydro-12-epi-leukotriene b4  (cytosol)

12. RE3434 (RE3434C)
   proton + o2 + nicotinamide adenine dinucleotide phosphate - reduced + 10,11-dihydro-12-epi-leukotriene b4 -> h2o + nicotinamide adenine dinucleotide phosphate + 20-oh-10,11-dihydro-leukotriene b4  (cytosol)

13. RE3436 (RE3436C)
   proton + o2 + nicotinamide adenine dinucleotide phosphate - reduced + 20-oh-10,11-dihydro-leukotriene b4 -> h2o + nicotinamide adenine dinucleotide phosphate + 10,11-dihydro-20-dihydroxy-ltb4  (cytosol)

14. RE3435 (RE3435C)
   proton + o2 + nicotinamide adenine dinucleotide phosphate - reduced + 10,11-dihydro-20-dihydroxy-ltb4 -> h2o + nicotinamide adenine dinucleotide phosphate + 10,11-dihydro-20-trihydroxy-leukotriene b4  (cytosol)

15. Carbonyl Reductase (NADPH) (HMR_1280)
   nicotinamide adenine dinucleotide phosphate + 10,11-dihydro-12-epi-leukotriene b4 <-> proton + nicotinamide adenine dinucleotide phosphate - reduced + 10,11-dihydro-12-oxo-ltb4  (cytosol)
   Genes: LOC100771290 or Cbr3

16. NADP-Dependent Leukotriene B4 12-Hydroxydehydrogenase (LTB4DH)
   nicotinamide adenine dinucleotide phosphate + 5,12-dihydroxy-6,8,10,14-eicosatetraenoic acid -> proton + nicotinamide adenine dinucleotide phosphate - reduced + 12-oxo-leukotriene b4  (cytosol)
   Genes: Ptgr1

17. Leukotriene C4 synthase (LTC4Sr), EC 4.4.1.20
   reduced glutathione + leukotriene a4 cytosol -> leukotriene c4 er  (endoplasmic reticulum)
   Genes: Mgst2 or Mgst3 or Mgst1

18. Gamma-glutamyltransferase 5 (GGT5r), EC 3.4.19.14
   h2o + leukotriene c4 er <-> l-glutamate(1-) + leukotriene d4 er  (endoplasmic reticulum)
   Genes: Ggt5

19. cytochrome P450 4B1 (P4504B1r)
   o2 + proton + nicotinamide adenine dinucleotide phosphate - reduced + arachidonic acid -> h2o + nicotinamide adenine dinucleotide phosphate + 12-hydroxyeicosatetraenoate  (endoplasmic reticulum)
   Genes: (LOC100769255 and Por) or (LOC100754177 and Por) or (LOC100771787 and Por)

20. Prostaglandin G/H synthase (PGS)
   proton + 2 o2 + nicotinamide adenine dinucleotide phosphate - reduced + arachidonic acid -> h2o + nicotinamide adenine dinucleotide phosphate + prostaglandin h2  (cytosol)
   Genes: Ptgs2 or Ptgs1

21. Prostaglandin-E Synthase (PGESc), EC 5.3.99.3
   prostaglandin h2 -> prostaglandin e2  (cytosol)
   Genes: Ptges3

22. Carbonyl reductase [NADPH] 1 (CBR2), EC 1.1.1.189
   proton + nicotinamide adenine dinucleotide phosphate - reduced + prostaglandin e2 -> nicotinamide adenine dinucleotide phosphate + prostaglandin f2alpha  (cytosol)
   Genes: Chcr2 or LOC100752270 or Chcr1 or LOC100753466

23. Prostaglandin G/H synthase (PGSr)
   2 o2 + proton + nicotinamide adenine dinucleotide phosphate - reduced + arachidonic acid -> h2o + nicotinamide adenine dinucleotide phosphate + prostaglandin h2  (endoplasmic reticulum)
   Genes: Ptgs2 or Ptgs1

24. Thromboxane-A synthase (TXASr), EC 5.3.99.5
   prostaglandin h2 -> thromboxane a2  (endoplasmic reticulum)
   Genes: Tbxas1

25. Formation of Thromboxane B2 (TXB2r)
   h2o + thromboxane a2 <-> thromboxane b2  (endoplasmic reticulum)
   Genes: Slc27a5

26. RE3010 (RE3010M)
   nicotinamide adenine dinucleotide + leukotriene b4(1-) <-> proton + nicotinamide adenine dinucleotide - reduced + 12-oxo-leukotriene b4  (mitochondrion)
   Genes: LOC100771290

27. RE3432 (RE3432M)
   proton + nicotinamide adenine dinucleotide phosphate - reduced + 10,11-dihydro-12-oxo-ltb4 <-> nicotinamide adenine dinucleotide phosphate + 10,11-dihydro-12-epi-leukotriene b4  (mitochondrion)
   Genes: LOC100771290

28. RE3446 (RE3446M)
   coenzyme a + atp c10h12n5o13p3 + 10,11-dihydro-12-epi-leukotriene b4 <-> amp c10h12n5o7p + diphosphate + 10,11-dihydro-ltb4-coa  (mitochondrion)
   Genes: Acsl6 or Acsl5 or Acsl3 or Acsl1 or Acsl4

29. Long-Chain-Fatty-Acid Coenzyme A Ligase (HMR_1264)
   coenzyme a + atp c10h12n5o13p3 + 10,11-dihydro-leukotriene b4 <-> amp c10h12n5o7p + diphosphate + 10,11-dihydro-ltb4-coa  (mitochondrion)
   Genes: Acsl4 or Acsbg1 or Acsl3 or Acsbg2 or Slc27a2 or Acsl1 or Acsl6 or Acsl5

30. RE3432 (RE3432X)
   proton + nicotinamide adenine dinucleotide phosphate - reduced + 10,11-dihydro-12-oxo-ltb4 <-> nicotinamide adenine dinucleotide phosphate + 10,11-dihydro-12-epi-leukotriene b4  (peroxisome)
   Genes: LOC100771290

31. RE3446 (RE3446X)
   coenzyme a + atp c10h12n5o13p3 + 10,11-dihydro-12-epi-leukotriene b4 <-> diphosphate + amp c10h12n5o7p + 10,11-dihydro-ltb4-coa  (peroxisome)
   Genes: Acsl6 or Acsl3 or Acsl1 or Acsl4 or Slc27a2 or Acsl5

32. Long-Chain-Fatty-Acid Coenzyme A Ligase (HMR_1266)
   coenzyme a + atp c10h12n5o13p3 + 10,11-dihydro-leukotriene b4 <-> diphosphate + amp c10h12n5o7p + 10,11-dihydro-ltb4-coa  (peroxisome)
   Genes: Acsl4 or Acsbg1 or Acsl3 or Acsbg2 or Slc27a2 or Acsl1 or Acsl6 or Acsl5

33. RE3485 (RE3485C)
   o2 + 5,8,11,14,17-eicosapentenoic acid -> 5-hydroperoxy-epa  (cytosol)

34. RE3493 (RE3493C)
   2 proton + 5-hydroperoxy-epa <-> h2o + 5-hepe; 5-hydroxyeicosapentaenoate  (cytosol)

35. RE3496 (RE3496C)
   pgh3 <-> prostaglandin e3  (cytosol)

36. RE3496 (RE3496N)
   pgh3 <-> prostaglandin e3  (nucleus)
   Genes: Ptges3

37. Carbonyl Reductase (NADPH) (HMR_1102)
   nicotinamide adenine dinucleotide phosphate + leukotriene b4(1-) -> proton + nicotinamide adenine dinucleotide phosphate - reduced + 12-oxo-leukotriene b4  (mitochondrion)
   Genes: Cbr3

38. Carbonyl Reductase (NADPH) (HMR_1232)
   proton + nicotinamide adenine dinucleotide phosphate - reduced + 10,11-dihydro-12-oxo-ltb4 -> nicotinamide adenine dinucleotide phosphate + 10,11-dihydro-leukotriene b4  (mitochondrion)
   Genes: Cbr3

39. Carbonyl Reductase (NADPH) (HMR_1233)
   proton + nicotinamide adenine dinucleotide phosphate - reduced + 10,11-dihydro-12-oxo-ltb4 -> nicotinamide adenine dinucleotide phosphate + 10,11-dihydro-leukotriene b4  (peroxisome)
   Genes: Cbr3

40. NAD Dependent 11-Hydroxythromboxane B2 Dehydrogenase (TXB2DH)
   nicotinamide adenine dinucleotide + thromboxane-b2 -> proton + nicotinamide adenine dinucleotide - reduced + 11-Dehydro-thromboxane B2  (cytosol)
   Genes: LOC100757658 or Aldh7a1 or Aldh9a1 or Aldh1b1

Genes: Alox5, Chcr2, LOC100752270, Chcr1, LOC100753466, Ggt5, LOC100755384, LOC100761725, LOC100773031, LOC100773326, LOC100774306, LOC100774594, Lta4h, Mgst2, Mgst3, Mgst1, LOC100769255, Por, LOC100754177, LOC100771787, Ptges3, Ptgs2, Ptgs1, Cbr3, LOC100771290, Aldh9a1, LOC100757371, Acsl6, Acsl5, Acsl3, Acsl1, Acsl4, Slc27a2, Tbxas1, Adhfe1, LOC100767061, Adh7, Adh5, LOC100767633, Acsbg1, Acsbg2, Ptgr1, LOC100757658, Aldh7a1, Aldh1b1, Slc27a5